One subsystem of Path2Models BMID000000142613, a genome-scale metabolic model of Bacillus subtilis subsp. subtilis str. BAB-1: 78 reactions and 65 genes.
The model assigns no subsystems; reactions are grouped by the KEGG pathway of their KEGG reaction, so a group may be only a fragment of its pathway. Arrows are two-way because the pipeline did not curate directions.

1. ATP:pyruvate 2-O-phosphotransferase, EC 2.7.1.40
   pyruvate + ATP <=> H(+) + ADP + phosphoenolpyruvate  (intracellular)
   Genes: I653_13940 or I653_10850 or I653_09800 or I653_17125
   KEGG R00200

2. GTP:pyruvate 2-O-phosphotransferase, EC 2.7.1.40
   H(+) + pyruvate + GTP <=> H(+) + GDP(2-) + phosphoenolpyruvate  (intracellular)
   Genes: I653_13940 or I653_10850
   KEGG R00430

3. 2'-Deoxyguanosine 5'-diphosphate:oxidized-thioredoxin 2'-oxidoreductase, EC 1.17.4.1
   thioredoxin + GDP(2-) <=> thioredoxin disulfide + H2O + dGDP  (intracellular)
   Genes: I653_08925 or I653_08930
   KEGG R02019

4. ATP:dGMP phosphotransferase, EC 2.7.4.12, 2.7.4.8
   dGDP + ADP <=> ATP + dGMP(2-)  (intracellular)
   Genes: I653_08065
   KEGG R02090

5. ATP:deoxyguanosine 5'-phosphotransferase, EC 2.7.1.113, 2.7.1.74
   H(+) + dGMP(2-) + ADP <=> ATP + 2'-deoxyguanosine  (intracellular)
   Genes: I653_00075 or I653_00070
   KEGG R01967

6. Deoxyguanosine:orthophosphate ribosyltransferase, EC 2.4.2.1, 2.4.2.4
   guanine + 2-deoxy-alpha-D-ribose 1-phosphate(2-) <=> 2'-deoxyguanosine + phosphate  (intracellular)
   Genes: I653_10170 or I653_11230
   KEGG R01969

7. 2'-Deoxyguanosine 5'-monophosphate phosphohydrolase, EC 3.1.3.2, 3.1.3.31, 3.1.3.5, 3.1.3.6, 3.6.1.11
   H2O + dGMP(2-) <=> 2'-deoxyguanosine + phosphate  (intracellular)
   Genes: I653_00070
   KEGG R01968

8. 2'-Deoxyguanosine 5'-triphosphate diphosphohydrolase, EC 3.5.4.25, 3.6.1.-, 3.6.1.19, 3.6.1.23, 3.6.1.55, 3.6.1.56
   H2O + dGTP(3-) <=> H(+) + diphosphate(3-) + dGMP(2-)  (intracellular)
   Genes: I653_13530
   KEGG R01855

9. 5-phosphoribosylamine:diphosphate phospho-alpha-D-ribosyltransferase (glutamate-amidating), EC 2.4.2.14
   H2O + L-glutamine zwitterion + 5-phosphoribosyl diphosphate <=> diphosphate(3-) + 5-phosphonato-D-ribosylaminium(1-) + L-glutamate  (intracellular)
   Genes: I653_03235
   KEGG R01072

10. Xanthosine-5'-phosphate:L-glutamine amido-ligase (AMP-forming), EC 6.3.4.1, 6.3.5.2
   H2O + 5'-xanthylate(2-) + ATP + L-glutamine zwitterion <=> 2 H(+) + diphosphate(3-) + GMP(3-) + AMP + L-glutamate  (intracellular)
   Genes: I653_03160
   KEGG R01231

11. 5'-Phosphoribosylformylglycinamide:L-glutamine amido-ligase (ADP-forming), EC 6.3.5.3
   H2O + ATP + L-glutamine zwitterion + N(2)-formyl-N(1)-(5-phospho-D-ribosyl)glycinamide(2-) <=> H(+) + 2-(Formamido)-N1-(5-prime-phosphoribosyl)acetamidine + ADP + L-glutamate + phosphate  (intracellular)
   Genes: I653_03220 or I653_03225 or I653_03230
   KEGG R04463

12. 2-(Formamido)-N1-(5-phosphoribosyl)acetamidine cyclo-ligase (ADP-forming), EC 6.3.3.1
   H(+) + ATP + 2-(Formamido)-N1-(5-prime-phosphoribosyl)acetamidine <=> H(+) + 5-amino-1-(5-phosphonato-D-ribosyl)imidazol-3-ium + ADP + phosphate  (intracellular)
   Genes: I653_03240
   KEGG R04208

13. 5-amino-1-(5-phospho-D-ribosyl)imidazole:carbon-dioxide ligase (ADP-forming), EC 6.3.4.18
   2 H(+) + 5-carboxylatoamino-1-(5-O-phosphonato-D-ribosyl)imidazole(3-) + ADP + phosphate <=> ATP + 5-amino-1-(5-phosphonato-D-ribosyl)imidazol-3-ium + bicarbonate  (intracellular)
   Genes: I653_03205
   KEGG R07404

14. inosine-5'-phosphate:NADP+ oxidoreductase (aminating), EC 1.6.6.8, 1.7.1.7
   2 H(+) + GMP(3-) + NADPH <=> IMP(2-) + NH4(+) + NADP(+)  (intracellular)
   Genes: I653_15480
   KEGG R01134

15. IMP:L-aspartate ligase (GDP-forming), EC 6.3.4.4
   H(+) + IMP(2-) + L-aspartate(1-) + GTP <=> 2 H(+) + GDP(2-) + N(6)-(1,2-dicarboxylatoethyl)-AMP(4-) + phosphate  (intracellular)
   Genes: I653_19860
   KEGG R01135

16. N6-(1,2-dicarboxyethyl)AMP AMP-lyase (fumarate-forming), EC 4.3.2.2
   AMP + fumarate(2-) <=> N(6)-(1,2-dicarboxylatoethyl)-AMP(4-)  (intracellular)
   Genes: I653_03210
   KEGG R01083

17. ATP:GMP phosphotransferase, EC 2.7.4.8
   H(+) + GMP(3-) + ATP <=> GDP(2-) + ADP  (intracellular)
   Genes: I653_08065
   KEGG R00332

18. polyribonucleotide:phosphate guanylyltransferase, EC 2.7.7.8
   A 3'-phosphopolynucleotide + phosphate <=> GDP(2-) + A 3'-phosphopolynucleotide  (intracellular)
   Genes: I653_08575
   KEGG R00439

19. polyribonucleotide:phosphate adenylyltransferase, EC 2.7.7.8
   A 3'-phosphopolynucleotide + phosphate <=> A 3'-phosphopolynucleotide + ADP  (intracellular)
   Genes: I653_08575
   KEGG R00437

20. ATP:polynucleotide adenylyltransferase, EC 2.7.7.19, 2.7.7.48, 2.7.7.6
   ATP + A 3'-phosphopolynucleotide <=> diphosphate(3-) + A 3'-phosphopolynucleotide  (intracellular)
   Genes: I653_00540 or I653_00545 or I653_00725 or I653_08070 or I653_18185
   KEGG R00435

21. GTP:RNA guanylyltransferase (DNA-directed), EC 2.7.7.48, 2.7.7.6
   A 3'-phosphopolynucleotide + GTP <=> diphosphate(3-) + A 3'-phosphopolynucleotide  (intracellular)
   Genes: I653_00540 or I653_00545 or I653_00725 or I653_08070 or I653_18185
   KEGG R00441

22. Deoxyadenosine 5'-triphosphate:DNA deoxynucleotidyltransferase (DNA-directed), EC 2.7.7.7
   diphosphate(3-) + DNA <=> dATP + DNA  (intracellular)
   Genes: I653_00010 or I653_00095 or I653_00155 or I653_08520 or I653_12300 or I653_13895 or I653_13965
   KEGG R00375

23. ATP:dADP phosphotransferase, EC 2.7.4.6
   ATP + dADP <=> dATP + ADP  (intracellular)
   Genes: I653_10850 or I653_13940
   KEGG R01137

24. dATP:pyruvate 2-O-phosphotransferase, EC 2.7.1.40
   pyruvate + dATP <=> H(+) + dADP + phosphoenolpyruvate  (intracellular)
   Genes: I653_13940 or I653_10850
   KEGG R01138

25. 2'-Deoxyadenosine 5'-diphosphate:oxidized-thioredoxin 2'-oxidoreductase, EC 1.17.4.1
   thioredoxin + ADP <=> thioredoxin disulfide + H2O + dADP  (intracellular)
   Genes: I653_08925 or I653_08930
   KEGG R02017

26. ATP:dAMP phosphotransferase, EC 2.7.4.11, 2.7.4.3
   dADP + ADP <=> ATP + dAMP  (intracellular)
   Genes: I653_00690
   KEGG R01547

27. ATP:deoxyadenosine 5'-phosphotransferase, EC 2.7.1.74, 2.7.1.76
   H(+) + dAMP + ADP <=> ATP + 2'-deoxyadenosine  (intracellular)
   Genes: I653_00070
   KEGG R02089

28. Deoxyadenosine:orthophosphate ribosyltransferase, EC 2.4.2.1, 2.4.2.4
   adenine + 2-deoxy-alpha-D-ribose 1-phosphate(2-) <=> 2'-deoxyadenosine + phosphate  (intracellular)
   Genes: I653_10170 or I653_11230
   KEGG R02557

29. 2'-Deoxyadenosine 5'-monophosphate phosphohydrolase, EC 3.1.3.5
   H2O + dAMP <=> 2'-deoxyadenosine + phosphate  (intracellular)
   Genes: I653_00070
   KEGG R02088

30. dGTP:pyruvate 2-O-phosphotransferase, EC 2.7.1.40
   pyruvate + dGTP(3-) <=> H(+) + dGDP + phosphoenolpyruvate  (intracellular)
   Genes: I653_13940 or I653_10850
   KEGG R01858

31. ATP:dGDP phosphotransferase, EC 2.7.4.6
   H(+) + ATP + dGDP <=> dGTP(3-) + ADP  (intracellular)
   Genes: I653_10850 or I653_13940
   KEGG R01857

32. Deoxyguanosine 5'-triphosphate:DNA deoxynucleotidyltransferase (DNA-directed), EC 2.7.7.7
   diphosphate(3-) + DNA <=> dGTP(3-) + DNA  (intracellular)
   Genes: I653_00010 or I653_00095 or I653_00155 or I653_08520 or I653_12300 or I653_13895 or I653_13965
   KEGG R00376

33. AMP:diphosphate phospho-D-ribosyltransferase, EC 2.4.2.7, 2.4.2.8
   adenine + 5-phosphoribosyl diphosphate <=> diphosphate(3-) + AMP  (intracellular)
   Genes: I653_13135
   KEGG R00190

34. Xanthosine-5'-phosphate:ammonia ligase (AMP-forming), EC 6.3.4.1, 6.3.5.2
   2 H(+) + diphosphate(3-) + GMP(3-) + AMP <=> NH4(+) + 5'-xanthylate(2-) + ATP  (intracellular)
   Genes: I653_03160
   KEGG R01230

35. allantoate amidinohydrolase (decarboxylating), EC 3.5.3.9
   2 H(+) + H2O + allantoate <=> CO(2) + NH4(+) + (S)-2-ureidoglycine  (intracellular)
   Genes: I653_15690
   KEGG R02423

36. Urea amidohydrolase, EC 3.5.1.5
   2 H(+) + urea + H2O <=> CO(2) + 2 NH4(+)  (intracellular)
   Genes: I653_17905 or I653_17910 or I653_17915
   KEGG R00131

37. Adenine aminohydrolase, EC 3.5.4.2
   H(+) + adenine + H2O <=> NH4(+) + hypoxanthine  (intracellular)
   Genes: I653_03275 or I653_07455
   KEGG R01244

38. Deoxyinosine:orthophosphate ribosyltransferase, EC 2.4.2.1, 2.4.2.4
   hypoxanthine + 2-deoxy-alpha-D-ribose 1-phosphate(2-) <=> phosphate + 2'-deoxyinosine  (intracellular)
   Genes: I653_10170 or I653_11230
   KEGG R02748

39. IMP:diphosphate phospho-D-ribosyltransferase, EC 2.4.2.8
   hypoxanthine + 5-phosphoribosyl diphosphate <=> diphosphate(3-) + IMP(2-)  (intracellular)
   Genes: I653_00340
   KEGG R01132

40. IMP:NAD+ oxidoreductase, EC 1.1.1.205
   H(+) + NADH(2-) + 5'-xanthylate(2-) <=> IMP(2-) + H2O + NAD(+)  (intracellular)
   Genes: I653_00045
   KEGG R01130

41. Inosine 5'-triphosphate pyrophosphohydrolase, EC 3.6.1.-, 3.6.1.19, 3.6.1.8
   H2O + ITP(3-) <=> H(+) + diphosphate(3-) + IMP(2-)  (intracellular)
   Genes: I653_13530
   KEGG R00720

42. IMP 1,2-hydrolase (decyclizing), EC 2.1.2.3, 3.5.4.10
   IMP(2-) + H2O <=> 5-formamido-1-(5-phospho-D-ribosyl)imidazole-4-carboxamide(2-)  (intracellular)
   Genes: I653_03250
   KEGG R01127

43. 10-Formyltetrahydrofolate:5'-phosphoribosyl-5-amino-4-imidazolecarboxamide formyltransferase, EC 2.1.2.3
   10-formyltetrahydrofolate(2-) + 5-amino-1-(5-phospho-D-ribosyl)imidazole-4-carboxamide(2-) <=> 5-formamido-1-(5-phospho-D-ribosyl)imidazole-4-carboxamide(2-) + (6S)-5,6,7,8-tetrahydrofolate  (intracellular)
   Genes: I653_03250 or I653_01085 or I653_03245
   KEGG R04560

44. 5-formaminoimidazole-4-carboxamide-1-beta-D-ribofuranosyl 5'-monophosphate synthetase, EC 6.3.4.-
   ATP + 5-amino-1-(5-phospho-D-ribosyl)imidazole-4-carboxamide(2-) + formate <=> 5-formamido-1-(5-phospho-D-ribosyl)imidazole-4-carboxamide(2-) + ADP + phosphate  (intracellular)
   Genes: I653_03250
   KEGG R06975

45. 10-Formyltetrahydrofolate:5'-phosphoribosylglycinamide formyltransferase, EC 2.1.2.2
   H(+) + N(2)-formyl-N(1)-(5-phospho-D-ribosyl)glycinamide(2-) + (6S)-5,6,7,8-tetrahydrofolate <=> 10-formyltetrahydrofolate(2-) + N(1)-(5-phospho-D-ribosyl)glycinamide(1-)  (intracellular)
   Genes: I653_01085 or I653_03245 or I653_03250
   KEGG R04325

46. 5-Phospho-D-ribosylamine:glycine ligase (ADP-forming), EC 6.3.4.13
   H(+) + N(1)-(5-phospho-D-ribosyl)glycinamide(1-) + ADP + phosphate <=> glycine + ATP + 5-phosphonato-D-ribosylaminium(1-)  (intracellular)
   Genes: I653_03255
   KEGG R04144

47. 5'-Inosinate phosphoribohydrolase, EC 3.2.2.12
   hypoxanthine + D-ribose 5-phosphate <=> IMP(2-) + H2O  (intracellular)
   Genes: I653_00340
   KEGG R01128

48. XMP:pyrophosphate phosphoribosyltransferase, EC 2.4.2.22, 2.4.2.8
   9H-xanthine + 5-phosphoribosyl diphosphate <=> diphosphate(3-) + 5'-xanthylate(2-)  (intracellular)
   Genes: I653_00340 or I653_10505
   KEGG R02142

49. GMP:diphosphate 5-phospho-alpha-D-ribosyltransferase, EC 2.4.2.22, 2.4.2.7, 2.4.2.8
   guanine + 5-phosphoribosyl diphosphate <=> diphosphate(3-) + GMP(3-)  (intracellular)
   Genes: I653_00340 or I653_10505 or I653_13135
   KEGG R01229

50. GTP diphosphohydrolase (diphosphate-forming), EC 3.5.4.25, 3.6.1.19, 3.6.1.55, 3.6.1.8, 3.6.1.9
   H2O + GTP <=> H(+) + diphosphate(3-) + GMP(3-)  (intracellular)
   Genes: I653_13530
   KEGG R00426

51. ATP:sulfate adenylyltransferase, EC 2.7.7.4
   H(+) + ATP + sulfate <=> diphosphate(3-) + adenosine 5'-phosphosulfate  (intracellular)
   Genes: I653_05525 or I653_08020
   KEGG R00529

52. ATP:adenylylsulfate 3'-phosphotransferase, EC 2.7.1.25
   H(+) + 3'-phosphoadenosine-5'-phosphosulfate + ADP <=> adenosine 5'-phosphosulfate + ATP  (intracellular)
   Genes: I653_05520 or I653_08025
   KEGG R00509

53. XTP pyrophosphohydrolase, EC 3.6.1.-, 3.6.1.19
   H(+) + diphosphate(3-) + 5'-xanthylate(2-) <=> XTP(3-) + H2O  (intracellular)
   Genes: I653_13530
   KEGG R02720

54. 2'-Deoxyinosine-5'-triphosphate pyrophosphohydrolase, EC 3.6.1.-, 3.6.1.19
   dITP + H2O <=> H(+) + diphosphate(3-) + dIMP  (intracellular)
   Genes: I653_13530
   KEGG R03531

55. 1-(5'-Phosphoribosyl)-5-amino-4-imidazolecarboxamide:pyrophosphate phosphoribosyltransferase, EC 2.4.2.7
   5-phosphoribosyl diphosphate + 5-amino-4-imidazolecarboxyamide <=> diphosphate(3-) + 5-amino-1-(5-phospho-D-ribosyl)imidazole-4-carboxamide(2-)  (intracellular)
   Genes: I653_13135
   KEGG R04378

56. 1-(5'-Phosphoribosyl)-5-amino-4-(N-succinocarboxamide)-imidazole AMP-lyase, EC 4.3.2.2
   (2S)-2-[5-amino-1-(5-O-phosphonato-beta-D-ribosyl)imidazole-4-carboxamido]succinate <=> 5-amino-1-(5-phospho-D-ribosyl)imidazole-4-carboxamide(2-) + fumarate(2-)  (intracellular)
   Genes: I653_03210
   KEGG R04559

57. inosine:phosphate alpha-D-ribosyltransferase, EC 2.4.2.1, 2.4.2.15, 2.4.2.44
   hypoxanthine + alpha-D-ribose 1-phosphate(2-) <=> inosine + phosphate  (intracellular)
   Genes: I653_10170 or I653_11230
   KEGG R01863

58. ATP:GDP phosphotransferase, EC 2.7.4.6, 2.7.4.8
   H(+) + GTP + ADP <=> ATP + GDP(2-)  (intracellular)
   Genes: I653_10850 or I653_13940
   KEGG R00330

59. ATP:D-ribose-5-phosphate diphosphotransferase, EC 2.7.6.1
   H(+) + AMP + 5-phosphoribosyl diphosphate <=> ATP + D-ribose 5-phosphate  (intracellular)
   Genes: I653_00255
   KEGG R01049

60. D-Ribose 1,5-phosphomutase, EC 5.4.2.2, 5.4.2.7
   alpha-D-ribose 1-phosphate(2-) <=> D-ribose 5-phosphate  (intracellular)
   Genes: I653_11235 or I653_04680
   KEGG R01057

61. ADP-ribose ribophosphohydrolase, EC 3.6.1.-, 3.6.1.13, 3.6.1.21, 3.6.1.53
   H2O + ADP-D-ribose <=> 2 H(+) + AMP + D-ribose 5-phosphate  (intracellular)
   Genes: I653_11295
   KEGG R01054

62. 1-(5-Phosphoribosyl)-5-amino-4-carboxyimidazole:L-aspartate ligase (ADP-forming), EC 6.3.2.6
   H(+) + (2S)-2-[5-amino-1-(5-O-phosphonato-beta-D-ribosyl)imidazole-4-carboxamido]succinate + ADP + phosphate <=> ATP + L-aspartate(1-) + 5-amino-1-(5-phosphonato-D-ribosyl)imidazole-4-carboxylate  (intracellular)
   Genes: I653_03215
   KEGG R04591

63. 5-carboxyamino-1-(5-phospho-D-ribosyl)imidazole carboxymutase, EC 5.4.99.18
   5-amino-1-(5-phosphonato-D-ribosyl)imidazole-4-carboxylate <=> 5-carboxylatoamino-1-(5-O-phosphonato-D-ribosyl)imidazole(3-)  (intracellular)
   Genes: I653_03200
   KEGG R07405

64. ATP:ADP phosphatransferase, EC 2.4.2.12, 2.7.4.6, 3.6.4.10
   ATP + ADP <=> ATP + ADP  (intracellular)
   Genes: I653_10850 or I653_13940
   KEGG R00124

65. ATP:AMP phosphotransferase, EC 2.7.4.3
   AMP + ATP <=> 2 ADP  (intracellular)
   Genes: I653_00690
   KEGG R00127

66. ATP:IDP phosphotransferase, EC 2.7.4.6
   H(+) + ATP + IDP <=> ITP(3-) + ADP  (intracellular)
   Genes: I653_10850
   KEGG R00722

67. Allantoin amidohydrolase, EC 3.5.2.5
   H2O + Allantoin <=> H(+) + allantoate  (intracellular)
   Genes: I653_15620
   KEGG R02424, R02425

68. 5-hydroxyisourate amidohydrolase, EC 3.5.2.17
   H(+) + 5-hydroxy-2-oxo-4-ureido-2,5-dihydro-1H-imidazole-5-carboxylate <=> 5-hydroxyisouric acid + H2O  (intracellular)
   Genes: I653_15645
   KEGG R06601

69. ATP:GTP 3'-diphosphotransferase, EC 2.7.6.5
   H(+) + AMP + guanosine 3'-diphosphate 5'-triphosphate <=> ATP + GTP  (intracellular)
   Genes: I653_05895 or I653_13130
   KEGG R00429

70. 2',3'-Cyclic GMP 3'-nucleotidohydrolase, EC 3.1.4.16
   H2O + 2',3'-cyclic GMP <=> H(+) + 3'-GMP  (intracellular)
   Genes: I653_03925
   KEGG R05135

71. 2',3'-Cyclic AMP 3'-nucleotidohydrolase, EC 3.1.4.16
   H2O + 2',3'-cyclic AMP <=> H(+) + 3'-AMP  (intracellular)
   Genes: I653_03925
   KEGG R03537

72. ATP:dIDP phosphotransferase, EC 2.7.4.6
   dIDP + ATP <=> dITP + ADP  (intracellular)
   Genes: I653_10850
   KEGG R03530

73. ATP:adenosine 5'-phosphotransferase, EC 2.7.1.20, 2.7.1.74
   H(+) + AMP + ADP <=> adenosine + ATP  (intracellular)
   Genes: I653_00070
   KEGG R00185

74. Adenosine:phosphate alpha-D-ribosyltransferase, EC 2.4.2.1, 2.4.2.28
   adenosine + phosphate <=> adenine + alpha-D-ribose 1-phosphate(2-)  (intracellular)
   Genes: I653_10170 or I653_11230
   KEGG R01561

75. Adenosine ribohydrolase, EC 3.2.2.1, 3.2.2.7, 3.2.2.8
   H2O + adenosine <=> adenine + beta-D-ribose  (intracellular)
   Genes: I653_10170 or I653_11230
   KEGG R01245

76. Xanthosine:orthophosphate ribosyltransferase, EC 2.4.2.-, 2.4.2.1
   9H-xanthine + alpha-D-ribose 1-phosphate(2-) <=> xanthosine + phosphate  (intracellular)
   Genes: I653_10170 or I653_11230
   KEGG R02297

77. guanosine:phosphate alpha-D-ribosyltransferase, EC 2.4.2.1, 2.4.2.15
   guanine + alpha-D-ribose 1-phosphate(2-) <=> guanosine + phosphate  (intracellular)
   Genes: I653_10170 or I653_11230
   KEGG R02147

78. Adenosine 5'-monophosphate phosphohydrolase, EC 3.1.3.1, 3.1.3.2, 3.1.3.31, 3.1.3.5, 3.1.3.6, 3.6.1.11, 3.6.1.5, 3.6.1.9
   adenosine + phosphate <=> AMP + H2O  (intracellular)
   Genes: I653_00070
   KEGG R00183

Subsystem: Purine metabolism